Pathway: Metabolic pathways - Burkholderia pseudomallei 1026b (part 9 of 11)
KEGG pathway bpz01100
Organism: Burkholderia pseudomallei 1026b (Prokaryotes > Bacteria > Betaproteobacteria > Burkholderia)
Projected from a reference pathway through KEGG orthologs, so not all of it need apply to this organism.
Only part of this genome's gene assignments is listed here.

Further reactions
  dGDP <=> dGMP. ATP + dGMP <=> ADP + dGDP (R02090, EC 2.7.4.8). Catalysed by guanylate kinase: gmk.
  dCDP <=> dCMP. ATP + dCMP <=> ADP + dCDP (R01665, EC 2.7.4.25). Catalysed by CMP/dCMP kinase: cmk.
  Links Enzyme N6-(lipoyl)lysine + 4-Methyl-2-oxopentanoate and [Dihydrolipoyllysine-residue (2-methylpropanoyl)transferase] S-(3-methylbutanoyl)dihydrolipoyllysine. 4-Methyl-2-oxopentanoate + Enzyme N6-(lipoyl)lysine <=> [Dihydrolipoyllysine-residue (2-methylpropanoyl)transferase] S-(3-methylbutanoyl)dihydrolipoyllysine + CO2 (R01702, EC 1.2.4.4). Catalysed by 2-oxoisovalerate dehydrogenase E1 component subunit alpha: bkdA1; 2-oxoisovalerate dehydrogenase E1 component subunit beta: bkdA2.
  L-Alanine <=> Pyruvate. L-Alanine + NAD+ + H2O <=> Pyruvate + Ammonia + NADH + H+ (R00396, EC 1.4.1.1). Catalysed by alanine dehydrogenase: ald (BP1026B_II1150).
  L-Alanine <=> D-Alanine (R00401, EC 5.1.1.1). Catalysed by alanine racemase: alr (BP1026B_I1217), BP1026B_II0785.
  (1R,6S)-1,6-Dihydroxycyclohexa-2,4-diene-1-carboxylate <=> Benzoate. Benzoate + NADPH + H+ + Oxygen <=> (1R,6S)-1,6-Dihydroxycyclohexa-2,4-diene-1-carboxylate + NADP+ (R05622, EC 1.14.12.10). Catalysed by benzoate/toluate 1,2-dioxygenase subunit alpha: benA; benzoate/toluate 1,2-dioxygenase subunit beta: benB; benzoate/toluate 1,2-dioxygenase reductase component: benC.
  Formate <=> CO2. Formate + NAD+ <=> H+ + CO2 + NADH (R00519, EC 1.17.1.9). Catalysed by formate dehydrogenase major subunit: fdsA (BP1026B_I0782), fdoG (BP1026B_II1781), BP1026B_II1782; formate dehydrogenase iron-sulfur subunit: fdsB (BP1026B_I0783), fdoH (BP1026B_II1780); formate dehydrogenase subunit delta: fdsD (BP1026B_I0781); formate dehydrogenase subunit gamma: fdsG (BP1026B_I0784), fdoI (BP1026B_II1779).
  Formyl-CoA + Oxalate <=> Oxalyl-CoA + Formate. Formyl-CoA + Oxalate <=> Formate + Oxalyl-CoA (R07290, EC 2.8.3.16). Catalysed by formyl-CoA transferase: BP1026B_I1437.
  Formate <=> Oxalate. Oxalate <=> Formate + CO2 (R00522, EC 4.1.1.2). Catalysed by oxalate decarboxylase: BP1026B_II1057.
  L-Citrulline <=> L-Arginine. L-Arginine + H2O <=> L-Citrulline + Ammonia (R00552, EC 3.5.3.6). Catalysed by arginine deiminase: arcA (BP1026B_I1699).
  4-Guanidinobutanamide <=> 4-Guanidinobutanoate. 4-Guanidinobutanamide + H2O <=> 4-Guanidinobutanoate + Ammonia (R03180, EC 3.5.1.4). Catalysed by amidase: BP1026B_I2373, BP1026B_I3521, BP1026B_II0999, BP1026B_II2485.
  4-Guanidinobutanoate <=> 4-Aminobutanoate. 4-Guanidinobutanoate + H2O <=> 4-Aminobutanoate + Urea (R01990, EC 3.5.3.7). Catalysed by guanidinobutyrase: BP1026B_II1695.
  D-Arginine <=> 5-Guanidino-2-oxopentanoate. D-Arginine + 2-Oxo acid <=> 5-Guanidino-2-oxopentanoate + D-Amino acid (R02924, EC 2.6.1.21). Catalysed by D-alanine transaminase: BP1026B_I3097.
  Indole <=> L-Tryptophan. L-Serine + Indole <=> L-Tryptophan + H2O (R00674, EC 4.2.1.20). Catalysed by tryptophan synthase alpha chain: trpA; tryptophan synthase beta chain: trpB.
  3-Dehydroshikimate <=> Shikimate. Shikimate + NAD+ <=> 3-Dehydroshikimate + NADH + H+ (R06847, EC 1.1.1.24). Catalysed by quinate/shikimate dehydrogenase (NAD+): BP1026B_II0370.
  Pyridoxal phosphate <=> Pyridoxamine phosphate. Pyridoxamine phosphate + H2O + Oxygen <=> Pyridoxal phosphate + Ammonia + Hydrogen peroxide (R00277, EC 1.4.3.5). Catalysed by pyridoxamine 5'-phosphate oxidase: pdxH.
  Pyridoxamine phosphate <=> Pyridoxamine. ATP + Pyridoxamine <=> ADP + Pyridoxamine phosphate (R02493, EC 2.7.1.35). Catalysed by pyridoxine kinase: pdxY.
  D-Gluconic acid <=> D-Glucono-1,5-lactone. D-Glucono-1,5-lactone + H2O <=> D-Gluconic acid (R01519, EC 3.1.1.17). Catalysed by gluconolactonase: BP1026B_II0036.
  D-Glucono-1,5-lactone <=> D-Glucose. D-Glucose + Quinone <=> D-Glucono-1,5-lactone + Hydroquinone (R00305, EC 1.1.5.9). Catalysed by glucose dehydrogenase: BP1026B_II1071.
  D-Gluconic acid <=> 6-Phospho-D-gluconate. ATP + D-Gluconic acid <=> ADP + 6-Phospho-D-gluconate (R01737, EC 2.7.1.12). Catalysed by gluconokinase: BP1026B_I0381.
  O-Phospho-L-serine <=> S-Sulfo-L-cysteine. O-Phospho-L-serine + Thiosulfate <=> S-Sulfo-L-cysteine + Orthophosphate (R12092, EC 2.8.5.1). Catalysed by S-sulfo-L-cysteine synthase (3-phospho-L-serine-dependent): BP1026B_I1669.
  Thiamine <=> 5-(2-Hydroxyethyl)-4-methylthiazole. Thiamine + Pyridine <=> Heteropyrithiamine + 5-(2-Hydroxyethyl)-4-methylthiazole (R02863, EC 2.5.1.2). Catalysed by thiamine pyridinylase: BP1026B_II1163.
  Androsta-1,4-diene-3,17-dione <=> 9alpha-Hydroxyandrosta-1,4-diene-3,17-dione. Androsta-1,4-diene-3,17-dione + 2 Reduced ferredoxin + 2 H+ + Oxygen <=> 9alpha-Hydroxyandrosta-1,4-diene-3,17-dione + 2 Oxidized ferredoxin + H2O (R09860, EC 1.14.15.30). Catalysed by 3-ketosteroid 9alpha-monooxygenase subunit A: BP1026B_II1091.
  Thymine <=> Thymidine. Thymidine + Orthophosphate <=> Thymine + 2-Deoxy-D-ribose 1-phosphate (R01570, EC 2.4.2.4). Catalysed by thymidine phosphorylase: deoA (BP1026B_II2103).
  dTTP <=> dTMP. dTTP + H2O <=> dTMP + Diphosphate (R11323, EC 3.6.1.-). Catalysed by nucleoside triphosphate pyrophosphatase: maf.
  Thymidine <=> dTMP. dTMP + H2O <=> Thymidine + Orthophosphate (R01569, EC 3.1.3.5). Catalysed by 5'/3'-nucleotidase: surE.
  7,8-Diaminononanoate <=> 8-Amino-7-(carboxyamino)nonanoate. 7,8-Diaminononanoate + CO2 <=> 8-Amino-7-(carboxyamino)nonanoate (R12933, EC 6.3.3.3). Catalysed by dethiobiotin synthetase: bioD.
  Pimeloyl-CoA <=> 6-Carboxyhex-2-enoyl-CoA. Pimeloyl-CoA + NAD+ <=> 6-Carboxyhex-2-enoyl-CoA + NADH + H+ (R05311, EC 1.3.1.62). Catalysed by pimeloyl-CoA dehydrogenase large subunit: BP1026B_I2326; pimeloyl-CoA dehydrogenase small subunit: BP1026B_I2325, BP1026B_I3085.
  3-Hydroxypimeloyl-CoA <=> 3-Oxopimeloyl-CoA. 3-Hydroxypimeloyl-CoA + NAD+ <=> 3-Oxopimeloyl-CoA + NADH + H+ (R05305, EC 1.1.1.35). Catalysed by 3-hydroxyacyl-CoA dehydrogenase / enoyl-CoA hydratase / 3-hydroxybutyryl-CoA epimerase: BP1026B_I0065; 3-hydroxyacyl-CoA dehydrogenase: BP1026B_I1359, BP1026B_I2876, BP1026B_I3087.
  3-Oxopimeloyl-CoA <=> Glutaryl-CoA. 3-Oxopimeloyl-CoA + CoA <=> Glutaryl-CoA + Acetyl-CoA (R05586, EC 2.3.1.16). Catalysed by acetyl-CoA acyltransferase: BP1026B_I1361, BP1026B_I2875.
  Biotin <=> Biotinyl-5'-AMP. ATP + Biotin <=> Diphosphate + Biotinyl-5'-AMP (R01074, EC 6.3.4.15). Catalysed by BirA family transcriptional regulator, biotin operon repressor / biotin---[acetyl-CoA-carboxylase] ligase: BP1026B_I3108.
  Biotinyl-5'-AMP <=> Holo-[carboxylase]. Biotinyl-5'-AMP + Apo-[carboxylase] <=> AMP + Holo-[carboxylase] (R05145, EC 6.3.4.15). Catalysed by BirA family transcriptional regulator, biotin operon repressor / biotin---[acetyl-CoA-carboxylase] ligase: BP1026B_I3108.
  (S)-Allantoin <=> (R)(-)-Allantoin (R03925, EC 5.1.99.3). Catalysed by allantoin racemase: BP1026B_I1281.
  (S)-Ureidoglycolate <=> Urea. (S)-Ureidoglycolate <=> Glyoxylate + Urea (R00776, EC 4.3.2.3). Catalysed by ureidoglycolate lyase: BP1026B_I0366, BP1026B_I1285; ureidoglycolate lyase: BP1026B_II2288.
  Urea <=> Urea-1-carboxylate. ATP + Urea + HCO3- <=> ADP + Orthophosphate + Urea-1-carboxylate (R00774, EC 6.3.4.6). Catalysed by urea/guanidine carboxylase: BP1026B_II0218.
  Urea <=> HCO3-. Urea + 2 H2O <=> HCO3- + 2 Ammonia (R13420, EC 3.5.1.5). Catalysed by urease subunit alpha: ureC (BP1026B_I0660); urease subunit beta: ureB (BP1026B_I0661); urease subunit gamma: ureA (BP1026B_I0662).
  HCO3- <=> CO2. HCO3- + H+ <=> CO2 + H2O (R10092, EC 4.2.1.1). Catalysed by carbonic anhydrase: cynT (BP1026B_I0360), BP1026B_I2353, BP1026B_I3134; carbonic anhydrase: BP1026B_I1064.
  alpha-Maltose 1-phosphate <=> Amylose. alpha-Maltose 1-phosphate + Amylose(n) <=> Orthophosphate + Amylose(n+2) (R09994, EC 2.4.99.16). Catalysed by starch synthase (maltosyl-transferring): BP1026B_I2056.
  Starch <=> alpha-D-Glucose. Starch + H2O <=> D-Glucose + Starch (R01790, EC 3.2.1.3). Catalysed by glucoamylase: BP1026B_II0164.
  Starch <=> Dextrin. Starch <=> Dextrin + Maltose (R02112, EC 3.2.1.1). Catalysed by maltose alpha-D-glucosyltransferase / alpha-amylase: BP1026B_I2057.
  Maltodextrin <=> Maltose. Maltodextrin + H2O <=> Maltose (R11262, EC 3.2.1.1). Catalysed by maltose alpha-D-glucosyltransferase / alpha-amylase: BP1026B_I2057.
  Maltose <=> alpha,alpha-Trehalose (R01557, EC 5.4.99.16). Catalysed by maltose alpha-D-glucosyltransferase / alpha-amylase: BP1026B_I2057.
  Maltose <=> D-Glucose. Amylose + n D-Glucose <=> n Maltose (R05196, EC 2.4.1.25). Catalysed by 4-alpha-glucanotransferase: BP1026B_I2061.
  7,8-Dihydrobiopterin <=> Biopterin. 7,8-Dihydrobiopterin + NADP+ <=> Biopterin + NADPH + H+ (R12644, EC 1.5.1.33). Catalysed by pteridine reductase: BP1026B_II0040.
  Tetrahydrobiopterin <=> Biopterin. Tetrahydrobiopterin + 2 NADP+ <=> Biopterin + 2 NADPH + 2 H+ (R01812, EC 1.5.1.33). Catalysed by pteridine reductase: BP1026B_II0040.
  Tetrahydrobiopterin <=> 4a-Hydroxytetrahydrobiopterin. L-Phenylalanine + Tetrahydrobiopterin + Oxygen <=> L-Tyrosine + 4a-Hydroxytetrahydrobiopterin (R07211, EC 1.14.16.1). Catalysed by phenylalanine-4-hydroxylase: phhA.
  4a-Hydroxytetrahydrobiopterin <=> Dihydrobiopterin. 4a-Hydroxytetrahydrobiopterin <=> Dihydrobiopterin + H2O (R04734, EC 4.2.1.96). Catalysed by 4a-hydroxytetrahydrobiopterin dehydratase: phhB (BP1026B_I3717).
  Tetrahydrobiopterin <=> 7,8-Dihydrobiopterin. Tetrahydrobiopterin + NADP+ <=> 7,8-Dihydrobiopterin + NADPH + H+ (R11765, EC 1.5.1.3, 1.5.1.33). Catalysed by dihydrofolate reductase: BP1026B_I0834; pteridine reductase: BP1026B_II0040.
  O-Acetyl-L-serine <=> S-Sulfo-L-cysteine. O-Acetyl-L-serine + Thiosulfate <=> S-Sulfo-L-cysteine + Acetate (R03132, EC 2.5.1.144). Catalysed by S-sulfo-L-cysteine synthase (O-acetyl-L-serine-dependent): cysM (BP1026B_I0806).
  Naringenin <=> Naringenin 7-O-beta-D-glucoside. Naringenin 7-O-beta-D-glucoside + H2O <=> Naringenin + beta-D-Glucose (R13081, EC 3.2.1.21). Catalysed by beta-glucosidase: bglB.
  (S)-4-Hydroxymandelonitrile <=> Dhurrin. Dhurrin + H2O <=> (S)-4-Hydroxymandelonitrile + beta-D-Glucose (R10035, EC 3.2.1.21). Catalysed by beta-glucosidase: bglB.
  Sphinganine 1-phosphate <=> Ethanolamine phosphate. Sphinganine 1-phosphate <=> Ethanolamine phosphate + Hexadecanal (R02464, EC 4.1.2.27). Catalysed by sphinganine-1-phosphate aldolase: BP1026B_II2175, BP1026B_II2179.
  Reduced FMN <=> FMN. Reduced FMN + NADP+ <=> FMN + NADPH + H+ (R05706, EC 1.5.1.38). Catalysed by FMN reductase: BP1026B_II1519.
  Reduced FMN <=> Dimethylbenzimidazole. Reduced FMN + Oxygen <=> Dimethylbenzimidazole + D-Erythrose 4-phosphate + H2O (R09083, EC 1.13.11.79). Catalysed by 5,6-dimethylbenzimidazole synthase: BP1026B_I0580.
  Reduced FMN <=> Prenylated FMNH2. Dimethylallyl phosphate + Reduced FMN <=> Prenylated FMNH2 + Orthophosphate (R11225, EC 2.5.1.129). Catalysed by flavin prenyltransferase: BP1026B_I0221.
  2-Hydroxyhepta-2,4-dienedioate <=> 2,4-Dihydroxyhept-2-enedioate. 2-Hydroxyhepta-2,4-dienedioate + H2O <=> 2,4-Dihydroxyhept-2-enedioate (R06897, EC 4.2.1.-). Catalysed by 2-oxo-hept-3-ene-1,7-dioate hydratase: hpcG (BP1026B_II0770).
  2-Oxohept-3-enedioate <=> 2,4-Dihydroxyhept-2-enedioate. 2-Oxohept-3-enedioate + H2O <=> 2,4-Dihydroxyhept-2-enedioate (R04132, EC 4.2.1.-). Catalysed by 2-oxo-hept-3-ene-1,7-dioate hydratase: hpcG.
  Formaldehyde <=> Formate. Formaldehyde + NAD+ + H2O <=> Formate + NADH + H+ (R00604, EC 1.2.1.46). Catalysed by glutathione-independent formaldehyde dehydrogenase: fdhA (BP1026B_II0602).
  S-(Hydroxymethyl)glutathione <=> S-Formylglutathione. S-(Hydroxymethyl)glutathione + NAD+ <=> S-Formylglutathione + NADH + H+ (R06983, EC 1.1.1.284). Catalysed by S-(hydroxymethyl)glutathione dehydrogenase / alcohol dehydrogenase: flhA.
  S-Formylglutathione <=> Formate. S-Formylglutathione + H2O <=> Formate + Glutathione (R00527, EC 3.1.2.12). Catalysed by S-formylglutathione hydrolase: fghA (BP1026B_I2730).
  Molybdoenzyme molybdenum cofactor <=> Guanylyl molybdenum cofactor. Molybdoenzyme molybdenum cofactor + GTP <=> Guanylyl molybdenum cofactor + Diphosphate (R11581, EC 2.7.7.77). Catalysed by molybdenum cofactor guanylyltransferase: mobA (BP1026B_I0861).
  Molybdoenzyme molybdenum cofactor <=> Cytidylyl molybdenum cofactor. Molybdoenzyme molybdenum cofactor + CTP <=> Cytidylyl molybdenum cofactor + Diphosphate (R11582, EC 2.7.7.76). Catalysed by molybdenum cofactor cytidylyltransferase: BP1026B_II1289.
  5-Oxoproline <=> L-Glutamate. ATP + 5-Oxoproline + 2 H2O <=> ADP + Orthophosphate + L-Glutamate (R00251, EC 3.5.2.9). Catalysed by 5-oxoprolinase (ATP-hydrolysing) subunit A: BP1026B_I3255, BP1026B_II0221; 5-oxoprolinase (ATP-hydrolysing) subunit B: BP1026B_I3253; 5-oxoprolinase (ATP-hydrolysing) subunit C: BP1026B_I3254.
  Propanoate <=> Propanoyl-CoA. ATP + Propanoate + CoA <=> AMP + Diphosphate + Propanoyl-CoA (R00925, EC 6.2.1.1). Catalysed by acetyl-CoA synthetase: BP1026B_I2077, acoE, BP1026B_II0683.
  Propanoate <=> Propanoyl phosphate. ATP + Propanoate <=> ADP + Propanoyl phosphate (R01353, EC 2.7.2.1). Catalysed by acetate kinase: BP1026B_II2097.
  D-Tagatose 6-phosphate <=> D-Tagatose 1,6-bisphosphate. D-Tagatose 6-phosphate + ATP <=> D-Tagatose 1,6-bisphosphate + ADP (R03236, EC 2.7.1.11). Catalysed by 6-phosphofructokinase 2: BP1026B_II2099.
  D-Tagatose 1,6-bisphosphate <=> D-Glyceraldehyde 3-phosphate. D-Tagatose 1,6-bisphosphate <=> Glycerone phosphate + D-Glyceraldehyde 3-phosphate (R01069, EC 4.1.2.40). Catalysed by D-tagatose-1,6-bisphosphate aldolase subunit GatZ/KbaZ: BP1026B_I2723.
  D-Tagatose 6-phosphate <=> D-Tagatose 1,6-bisphosphate. CTP + D-Tagatose 6-phosphate <=> CDP + D-Tagatose 1,6-bisphosphate (R03237, EC 2.7.1.11). Catalysed by 6-phosphofructokinase 2: BP1026B_II2099.
  D-Tagatose 6-phosphate <=> D-Tagatose 1,6-bisphosphate. UTP + D-Tagatose 6-phosphate <=> UDP + D-Tagatose 1,6-bisphosphate (R03238, EC 2.7.1.11). Catalysed by 6-phosphofructokinase 2: BP1026B_II2099.
  D-Tagatose 6-phosphate <=> D-Tagatose 1,6-bisphosphate. ITP + D-Tagatose 6-phosphate <=> IDP + D-Tagatose 1,6-bisphosphate (R03239, EC 2.7.1.11). Catalysed by 6-phosphofructokinase 2: BP1026B_II2099.
  myo-Inositol 4-phosphate <=> myo-Inositol. myo-Inositol 4-phosphate + H2O <=> myo-Inositol + Orthophosphate (R01186, EC 3.1.3.25). Catalysed by myo-inositol-1(or 4)-monophosphatase: suhB.
  Glycerone <=> Glycerone phosphate. Phosphoenolpyruvate + Glycerone <=> Pyruvate + Glycerone phosphate (R01012, EC 2.7.1.121). Catalysed by phosphoenolpyruvate---glycerone phosphotransferase subunit DhaK: BP1026B_II0287; phosphoenolpyruvate---glycerone phosphotransferase subunit DhaL: BP1026B_II0288.
  N-Carbamoylputrescine <=> Putrescine. N-Carbamoylputrescine + H2O <=> Putrescine + CO2 + Ammonia (R01152, EC 3.5.1.53). Catalysed by N-carbamoylputrescine amidase: BP1026B_I0103.
  4-Aminobutyraldehyde <=> 4-Aminobutanoate. 4-Aminobutyraldehyde + NADP+ + H2O <=> 4-Aminobutanoate + NADPH + H+ (R01986, EC 1.2.1.3). Catalysed by aldehyde dehydrogenase (NAD+): BP1026B_I1487, BP1026B_I2519.
  4-Aminobutyraldehyde <=> 4-Aminobutanoate. 4-Aminobutyraldehyde + NAD+ + H2O <=> 4-Aminobutanoate + NADH + H+ (R02549, EC 1.2.1.19, 1.2.1.3). Catalysed by aldehyde dehydrogenase (NAD+): BP1026B_I1487, BP1026B_I2519; aminobutyraldehyde dehydrogenase: BP1026B_II0336.
  Putrescine <=> N-Acetylputrescine. Acetyl-CoA + Putrescine <=> CoA + N-Acetylputrescine (R01154, EC 2.3.1.57). Catalysed by diamine N-acetyltransferase: speG (BP1026B_I0090).
  Putrescine <=> 4-Aminobutyraldehyde. Putrescine + Pyruvate <=> 4-Aminobutyraldehyde + L-Alanine (R08714, EC 2.6.1.113). Catalysed by putrescine---pyruvate transaminase: BP1026B_I0993, BP1026B_II0522, BP1026B_II0954.
  Carboxyspermidine <=> Spermidine. Carboxyspermidine <=> Spermidine + CO2 (R09081, EC 4.1.1.96). Catalysed by carboxynorspermidine decarboxylase: BP1026B_II1541.
  5-Hydroxy-N-formylkynurenine <=> 5-Hydroxykynurenine. 5-Hydroxy-N-formylkynurenine + H2O <=> 5-Hydroxykynurenine + Formate (R04911, EC 3.5.1.9). Catalysed by arylformamidase: BP1026B_I2038; arylformamidase: BP1026B_I2700.
  3,4-Dihydroxymandelaldehyde <=> 3,4-Dihydroxyphenylethyleneglycol. 3,4-Dihydroxyphenylethyleneglycol + NAD+ <=> 3,4-Dihydroxymandelaldehyde + NADH + H+ (R04880, EC 1.1.1.1). Catalysed by S-(hydroxymethyl)glutathione dehydrogenase / alcohol dehydrogenase: flhA; alcohol dehydrogenase, propanol-preferring: BP1026B_II2057, adhA.
  Creatinine <=> N-Methylhydantoin. Creatinine + H2O <=> N-Methylhydantoin + Ammonia (R02922, EC 3.5.4.21). Catalysed by cytosine/creatinine deaminase: codA.
  L-Glutamate 5-semialdehyde <=> L-Glutamate. L-Glutamate 5-semialdehyde + NAD+ + H2O <=> L-Glutamate + NADH + H+ (R00245, EC 1.2.1.88). Catalysed by RHH-type transcriptional regulator, proline utilization regulon repressor / proline dehydrogenase / delta 1-pyrroline-5-carboxylate dehydrogenase: putA.
  Parapyruvate <=> Pyruvate. Parapyruvate <=> 2 Pyruvate (R00008, EC 4.1.3.17). Catalysed by 4-hydroxy-4-methyl-2-oxoglutarate aldolase: BP1026B_II1941.
  Galactitol <=> D-Tagatose. Galactitol + NAD+ <=> D-Tagatose + NADH + H+ (R02928, EC 1.1.1.16). Catalysed by galactitol 2-dehydrogenase / sorbitol dehydrogenase: BP1026B_I2725.
  D-Galactose <=> D-Galactonate. D-Galactose + Oxygen + H2O <=> D-Galactonate + Hydrogen peroxide (R01098, EC 1.1.3.9). Catalysed by galactose oxidase: BP1026B_I2039.
  Raffinose <=> Sucrose. Raffinose + H2O <=> D-Galactose + Sucrose (R01103, EC 3.2.1.22). Catalysed by alpha-galactosidase: BP1026B_II2226.
  Melibiose <=> D-Glucose. Melibiose + H2O <=> D-Galactose + D-Glucose (R01101, EC 3.2.1.22). Catalysed by alpha-galactosidase: BP1026B_II2226.
  D-Gal alpha 1->6D-Gal alpha 1->6D-Glucose <=> D-Galactose. D-Gal alpha 1->6D-Gal alpha 1->6D-Glucose + H2O <=> D-Galactose + Melibiose (R05549, EC 3.2.1.22). Catalysed by alpha-galactosidase: BP1026B_II2226.
  Raffinose <=> Stachyose. Stachyose + H2O <=> Raffinose + D-Galactose (R03634, EC 3.2.1.22). Catalysed by alpha-galactosidase: BP1026B_II2226.
  sn-Glycerol 3-phosphate <=> Glycerone phosphate. sn-Glycerol 3-phosphate + NAD+ <=> Glycerone phosphate + NADH + H+ (R00842, EC 1.1.1.94). Catalysed by glycerol-3-phosphate dehydrogenase (NAD(P)+): gpsA (BP1026B_I3059).
  sn-Glycerol 3-phosphate <=> Glycerone phosphate. sn-Glycerol 3-phosphate + NADP+ <=> Glycerone phosphate + NADPH + H+ (R00844, EC 1.1.1.94). Catalysed by glycerol-3-phosphate dehydrogenase (NAD(P)+): gpsA.
  sn-Glycerol 3-phosphate <=> Glycerol. ATP + Glycerol <=> ADP + sn-Glycerol 3-phosphate (R00847, EC 2.7.1.30). Catalysed by glycerol kinase: glpK (BP1026B_I2836).
  sn-Glycerol 3-phosphate <=> Glycerone phosphate. sn-Glycerol 3-phosphate + FAD <=> Glycerone phosphate + FADH2 (R00848, EC 1.1.5.3). Catalysed by glycerol-3-phosphate dehydrogenase: glpD (BP1026B_I2835).
  sn-Glycerol 3-phosphate <=> 1-Acyl-sn-glycerol 3-phosphate. Acyl phosphate + sn-Glycerol 3-phosphate <=> 1-Acyl-sn-glycerol 3-phosphate + Orthophosphate (R12241, EC 2.3.1.275). Catalysed by acyl phosphate:glycerol-3-phosphate acyltransferase: BP1026B_I2682.
  1,2-Diacyl-sn-glycerol <=> Phosphatidate. ATP + 1,2-Diacyl-sn-glycerol <=> ADP + Phosphatidate (R02240, EC 2.7.1.107). Catalysed by diacylglycerol kinase (ATP): BP1026B_I2367.
  N-Acetyl-D-glucosamine 6-phosphate <=> D-Glucosamine 6-phosphate. N-Acetyl-D-glucosamine 6-phosphate + H2O <=> D-Glucosamine 6-phosphate + Acetate (R02059, EC 3.5.1.25). Catalysed by N-acetylglucosamine-6-phosphate deacetylase: BP1026B_I3007.
  1-Aminocyclopropane-1-carboxylate <=> 2-Oxobutanoate. 1-Aminocyclopropane-1-carboxylate + H2O <=> 2-Oxobutanoate + Ammonia (R00997, EC 3.5.99.7). Catalysed by 1-aminocyclopropane-1-carboxylate deaminase: BP1026B_II1408.
  Lactosylceramide <=> Globotriaosylceramide. H2O + Globotriaosylceramide <=> D-Galactose + Lactosylceramide (R05961, EC 3.2.1.22). Catalysed by alpha-galactosidase: BP1026B_II2226.
  Globotriaosylceramide <=> Globoside. H2O + Globoside <=> N-Acetyl-D-galactosamine + Globotriaosylceramide (R05963, EC 3.2.1.52). Catalysed by hexosaminidase: BP1026B_I3003.
  GM3 <=> GM2. GM2 + H2O <=> GM3 + N-Acetyl-D-galactosamine (R06004, EC 3.2.1.52). Catalysed by hexosaminidase: BP1026B_I3003.
  4-Deoxy-L-threo-hex-4-enopyranuronate <=> 5-Dehydro-4-deoxy-D-glucuronate (R13196, EC 4.2.99.25). Catalysed by unsaturated pyranuronate lyase: BP1026B_II1936.
  Ethanolamine <=> Acetaldehyde. Ethanolamine <=> Acetaldehyde + Ammonia (R00749, EC 4.3.1.7). Catalysed by ethanolamine ammonia-lyase large subunit: eutB (BP1026B_I3660); ethanolamine ammonia-lyase small subunit: eutC (BP1026B_I3659).
  CDP-diacylglycerol <=> Phosphatidylglycerophosphate. CDP-diacylglycerol + sn-Glycerol 3-phosphate <=> CMP + Phosphatidylglycerophosphate (R01801, EC 2.7.8.5). Catalysed by CDP-diacylglycerol---glycerol-3-phosphate 3-phosphatidyltransferase: BP1026B_I0900.
  Phosphatidylglycerophosphate <=> Phosphatidylglycerol. Phosphatidylglycerophosphate + H2O <=> Phosphatidylglycerol + Orthophosphate (R02029, EC 3.1.3.27). Catalysed by phosphatidylglycerophosphatase A: BP1026B_I0348.
  CDP-diacylglycerol + Phosphatidylglycerol <=> Cardiolipin. Phosphatidylglycerol + CDP-diacylglycerol <=> Cardiolipin + CMP (R02030, EC 2.7.8.41). Catalysed by cardiolipin synthase (CMP-forming): BP1026B_I0900.
  D-Glucose 6-phosphate <=> D-Glucose. ATP + D-Glucose <=> ADP + D-Glucose 6-phosphate (R00299, EC 2.7.1.2). Catalysed by glucokinase: glk.
  D-Glucose 6-phosphate <=> D-Fructose 6-phosphate (R00771, EC 5.3.1.9). Catalysed by glucose-6-phosphate isomerase: pgi.
  D-Ornithine <=> 5-Amino-2-oxopentanoic acid. D-Ornithine + 2-Oxo acid <=> 5-Amino-2-oxopentanoic acid + D-Amino acid (R02459, EC 2.6.1.21). Catalysed by D-alanine transaminase: BP1026B_I3097.
  Lactosylceramide sulfate <=> Gangliotriaosylceramide-II3 sulfate. Gangliotriaosylceramide-II3 sulfate + H2O <=> Lactosylceramide sulfate + N-Acetyl-D-galactosamine (R12963, EC 3.2.1.52). Catalysed by hexosaminidase: BP1026B_I3003.
  Glutathione <=> Cys-Gly. Glutathione + H2O <=> Cys-Gly + L-Glutamate (R00494, EC 3.4.19.13). Catalysed by gamma-glutamyltranspeptidase / glutathione hydrolase: BP1026B_I2830, BP1026B_I3090, BP1026B_II1370.
  Cys-Gly <=> Glycine + L-Cysteine. Cys-Gly + H2O <=> L-Cysteine + Glycine (R00899, EC 3.4.11.1, 3.4.11.2). Catalysed by leucyl aminopeptidase: pepA (BP1026B_I2576); aminopeptidase N: BP1026B_I0206, pepN (BP1026B_I0768).
  Glutathione <=> (5-L-Glutamyl)-L-amino acid. Glutathione + L-Amino acid <=> Cys-Gly + (5-L-Glutamyl)-L-amino acid (R01262, EC 2.3.2.2). Catalysed by gamma-glutamyltranspeptidase / glutathione hydrolase: BP1026B_I2830, BP1026B_I3090, BP1026B_II1370.
  Glutathione <=> R-S-Glutathione. RX + Glutathione <=> Halide + R-S-Glutathione (R03522, EC 2.5.1.18). Catalysed by glutathione S-transferase: BP1026B_I0419, BP1026B_I0940, BP1026B_I2317, BP1026B_I3248, BP1026B_II0015, BP1026B_II0706, BP1026B_II1463, BP1026B_II2109.
  R-S-Glutathione <=> R-S-Cysteinylglycine. R-S-Glutathione + H2O <=> R-S-Cysteinylglycine + L-Glutamate (R03916, EC 2.3.2.2). Catalysed by gamma-glutamyltranspeptidase / glutathione hydrolase: BP1026B_I2830, BP1026B_I3090, BP1026B_II1370.
  R-S-Cysteinylglycine <=> S-Substituted L-cysteine. R-S-Cysteinylglycine + H2O <=> S-Substituted L-cysteine + Glycine (R04951, EC 3.4.11.1, 3.4.11.2). Catalysed by leucyl aminopeptidase: pepA; aminopeptidase N: BP1026B_I0206, pepN.
  Glutathione disulfide <=> Glutathione. 2 Glutathione + NADP+ <=> Glutathione disulfide + NADPH + H+ (R00115, EC 1.8.1.7). Catalysed by glutathione reductase (NADPH): gor (BP1026B_I3212).
  Glutathione <=> 5-Oxoproline + Cys-Gly. Glutathione <=> Cys-Gly + 5-Oxoproline (R11861, EC 4.3.2.7). Catalysed by glutathione-specific gamma-glutamylcyclotransferase: BP1026B_I2853.
  Glutathione disulfide <=> Glutathione. Hydrogen peroxide + 2 Glutathione <=> Glutathione disulfide + 2 H2O (R00274, EC 1.11.1.9). Catalysed by glutathione peroxidase: gpo (BP1026B_I1221).
  Glutathione disulfide <=> Glutathione. 2 Glutathione + ROOH <=> Glutathione disulfide + H2O + ROH (R12578, EC 1.11.1.27). Catalysed by glutaredoxin/glutathione-dependent peroxiredoxin: BP1026B_I0288.
  L-Fuculose 1-phosphate <=> Glycerone phosphate. L-Fuculose 1-phosphate <=> Glycerone phosphate + (S)-Lactaldehyde (R02262, EC 4.1.2.17). Catalysed by L-fuculose-phosphate aldolase: BP1026B_I2602.
  L-Fucono-1,5-lactone <=> L-Fuconate. L-Fucono-1,5-lactone + H2O <=> L-Fuconate (R10689, EC 3.1.1.120). Catalysed by L-fucono-1,5-lactonase: BP1026B_II0869.
  Nitroalkane <=> Nitrite. Ethylnitronate + Oxygen + Reduced FMN <=> Acetaldehyde + Nitrite + FMN + H2O (R00025, EC 1.13.12.16). Catalysed by nitronate monooxygenase: BP1026B_I0963, BP1026B_I1489, BP1026B_I3179, BP1026B_I3520.
  Peptide <=> L-Proline. Peptide + H2O <=> L-Proline + Peptide (R00135, EC 3.4.11.5). Catalysed by proline iminopeptidase: pip (BP1026B_II0224).
  Pyridoxal <=> Pyridoxal phosphate. Pyridoxal phosphate + H2O <=> Pyridoxal + Orthophosphate (R00173, EC 3.1.3.74). Catalysed by sugar-phosphatase / pyridoxal phosphatase: BP1026B_I3552.
  (R)-Malate <=> Pyruvate. (R)-Malate + NAD+ <=> Pyruvate + CO2 + NADH + H+ (R00215, EC 1.1.1.83). Catalysed by tartrate dehydrogenase/decarboxylase / D-malate dehydrogenase: BP1026B_II0012.
  4-Carboxy-4-hydroxy-2-oxoadipate <=> Oxaloacetate. 4-Carboxy-4-hydroxy-2-oxoadipate <=> Oxaloacetate + Pyruvate (R00350, EC 4.1.3.17). Catalysed by 4-hydroxy-4-methyl-2-oxoglutarate aldolase: BP1026B_II1941.
  4-Hydroxy-2-oxoglutarate <=> Glyoxylate. 4-Hydroxy-2-oxoglutarate <=> Pyruvate + Glyoxylate (R00470, EC 4.1.3.42). Catalysed by 2-dehydro-3-deoxyphosphogluconate aldolase / (4S)-4-hydroxy-2-oxoglutarate aldolase: eda.
  L-Asparagine <=> L-Aspartate. L-Asparagine + H2O <=> L-Aspartate + Ammonia (R00485, EC 3.5.1.1). Catalysed by L-asparaginase: ansB (BP1026B_I1383); L-asparaginase / beta-aspartyl-peptidase: BP1026B_II1391.
  L-Asparagine <=> L-Aspartate. ATP + L-Aspartate + L-Glutamine + H2O <=> AMP + Diphosphate + L-Asparagine + L-Glutamate (R00578, EC 6.3.5.4). Catalysed by asparagine synthase (glutamine-hydrolysing): BP1026B_I2842, asnO (BP1026B_II0183), BP1026B_II0750.
  ITP <=> IMP. ITP + H2O <=> IMP + Diphosphate (R00720, EC 3.6.1.66). Catalysed by XTP/dITP diphosphohydrolase: BP1026B_I0741.
  ITP <=> IDP. ATP + IDP <=> ADP + ITP (R00722, EC 2.7.4.6). Catalysed by nucleoside-diphosphate kinase: ndk.
  Ethanol <=> Acetaldehyde. Ethanol + NADP+ <=> Acetaldehyde + NADPH + H+ (R00746, EC 1.1.1.2). Catalysed by alcohol dehydrogenase (NADP+): adhC (BP1026B_I3323).
  Ethanol <=> Acetaldehyde. Ethanol + NAD+ <=> Acetaldehyde + NADH + H+ (R00754, EC 1.1.1.1). Catalysed by S-(hydroxymethyl)glutathione dehydrogenase / alcohol dehydrogenase: flhA; alcohol dehydrogenase, propanol-preferring: BP1026B_II2057, adhA.
  Mannitol <=> D-Fructose. Mannitol + NAD+ <=> D-Fructose + NADH + H+ (R00868, EC 1.1.1.11). Catalysed by D-arabinitol 4-dehydrogenase: dalD (BP1026B_I2710).
  D-Sorbitol <=> D-Fructose. D-Sorbitol + NAD+ <=> D-Fructose + NADH + H+ (R00875, EC 1.1.1.-). Catalysed by galactitol 2-dehydrogenase / sorbitol dehydrogenase: BP1026B_I2725.
  D-Ribose <=> D-Ribose 5-phosphate. ATP + D-Ribose <=> ADP + D-Ribose 5-phosphate (R01051, EC 2.7.1.15). Catalysed by ribokinase: BP1026B_I1789, BP1026B_II0938.
  ADP-ribose <=> D-Ribose 5-phosphate. ADP-ribose + H2O <=> AMP + D-Ribose 5-phosphate (R01054, EC 3.6.1.13, 3.6.1.-). Catalysed by ADP-ribose diphosphatase: BP1026B_I2328.
  Butanal <=> Butanoyl-CoA. Butanal + CoA + NAD+ <=> Butanoyl-CoA + NADH + H+ (R01172, EC 1.2.1.10). Catalysed by acetaldehyde dehydrogenase: mhpF.
  O-Acetyl-L-homoserine <=> L-Homocysteine. O-Acetyl-L-homoserine + Hydrogen sulfide <=> L-Homocysteine + Acetate (R01287, EC 2.5.1.49). Catalysed by O-acetylhomoserine (thiol)-lyase: BP1026B_II0212.
  Acyl-[acyl-carrier protein] <=> trans-2,3-Dehydroacyl-[acyl-carrier protein]. Acyl-[acyl-carrier protein] + NADP+ <=> trans-2,3-Dehydroacyl-[acyl-carrier protein] + NADPH + H+ (R01404, EC 1.3.1.10). Catalysed by enoyl-[acyl-carrier protein] reductase I: fabI, BP1026B_II0795.
  5-Methylcytosine <=> Thymine. 5-Methylcytosine + H2O <=> Thymine + Ammonia (R01411, EC 3.5.4.1). Catalysed by cytosine/creatinine deaminase: codA.
  D-Xylose <=> D-Xylonolactone. D-Xylose + NAD+ <=> D-Xylonolactone + NADH + H+ (R01429, EC 1.1.1.175). Catalysed by D-xylose 1-dehydrogenase: BP1026B_I0344.
  Cob(I)alamin <=> Cobamide coenzyme. ATP + Cob(I)alamin <=> Triphosphate + Cobamide coenzyme (R01492, EC 2.5.1.17). Catalysed by cob(I)alamin adenosyltransferase: BP1026B_I0470; cob(I)alamin adenosyltransferase: cobO.
  Deoxycytidine <=> dCMP. dCMP + H2O <=> Deoxycytidine + Orthophosphate (R01664, EC 3.1.3.5). Catalysed by 5'/3'-nucleotidase: surE.
  Pyridoxal <=> Pyridoxamine. Pyridoxamine + H2O + Oxygen <=> Pyridoxal + Ammonia + Hydrogen peroxide (R01710, EC 1.4.3.5). Catalysed by pyridoxamine 5'-phosphate oxidase: pdxH.
